iCN718 strain model 470.1865: Pantothenate and CoA biosynthesis
Organism: Acinetobacter baumannii strain 470.1865
11 reactions and 10 genes.

1. Acetolactate synthase, EC 2.2.1.6
   H+ + 2 Pyruvate => (S)-2-Acetolactate + CO2  (cytosol)
   Genes: ABAYE2836 or (ABAYE3239 and ABAYE3240)

2. 3-methyl-2-oxobutanoate hydroxymethyltransferase, EC 2.1.2.11
   3-Methyl-2-oxobutanoate + H2O + 5,10-Methylenetetrahydrofolate => 2-Dehydropantoate + 5,6,7,8-Tetrahydrofolate  (cytosol)
   Genes: ABAYE3175

3. 2-dehydropantoate 2-reductase, EC 1.1.1.169
   2-Dehydropantoate + H+ + NADPH => NADP+ + (R)-Pantoate  (cytosol)
   Genes: ABAYE3238

4. Pantoate---beta-alanine ligase, EC 6.3.2.1
   Beta-Alanine + ATP C10H12N5O13P3 + (R)-Pantoate => AMP C10H12N5O7P + 2 H+ + (R)-Pantothenate + Diphosphate  (cytosol)
   Genes: ABAYE3174

5. Pantothenate kinase, EC 2.7.1.33
   ATP C10H12N5O13P3 + (R)-Pantothenate => D-4'-Phosphopantothenate + ADP C10H12N5O10P2 + H+  (cytosol)
   Genes: ABAYE3016

6. Phosphopantothenate-cysteine ligase, EC 6.3.2.5
   D-4'-Phosphopantothenate + CTP C9H12N3O14P3 + L-Cysteine => N-((R)-4-Phosphopantothenoyl)-L-cysteine + CMP C9H12N3O8P + H+ + Diphosphate  (cytosol)
   Genes: ABAYE0524

7. Phosphopantothenoylcysteine decarboxylase, EC 4.1.1.36
   N-((R)-4-Phosphopantothenoyl)-L-cysteine + H+ => CO2 + Pantetheine 4'-phosphate  (cytosol)
   Genes: ABAYE0524

8. Pantetheine-phosphate adenylyltransferase, EC 2.7.7.3
   ATP C10H12N5O13P3 + H+ + Pantetheine 4'-phosphate => Dephospho-CoA + Diphosphate  (cytosol)
   Genes: ABAYE2969

9. Dephospho-CoA kinase, EC 2.7.1.24
   ATP C10H12N5O13P3 + Dephospho-CoA => ADP C10H12N5O10P2 + CoA + H+  (cytosol)
   Genes: ABAYE3447

10. ATP:pantothenoyl-L-cysteine 4'-phosphotransferase, EC 2.7.1.33
   ATP C10H12N5O13P3 + N-Pantothenoylcysteine => N-((R)-4-Phosphopantothenoyl)-L-cysteine + ADP C10H12N5O10P2 + H+  (cytosol)
   Genes: ABAYE3016

11. ATP:pantetheine 4'-phosphotransferase, EC 2.7.1.33, 2.7.1.34
   ATP C10H12N5O13P3 + Pantetheine => ADP C10H12N5O10P2 + H+ + Pantetheine 4'-phosphate  (cytosol)
   Genes: ABAYE3016